A KEGG organism pathway
Organism: Aciduricibacillus chroicocephali (Prokaryotes > Bacteria > Bacilli > Aciduricibacillus)
Genes are placed on KEGG's reference pathway by orthology. The organism may not use every step.
Only part of this genome's gene assignments is listed here. (part 5 of 5)

Further reactions:
  NAD+ <=> NADP+. ATP + NAD+ <=> ADP + NADP+ (R00104, EC 2.7.1.23). Catalysed by NAD+ kinase: QR721_04940.
  dGDP <=> dGTP. dGTP + Pyruvate <=> dGDP + Phosphoenolpyruvate (R01858, EC 2.7.1.40). Catalysed by pyruvate kinase: pyk.
  dGDP <=> dGMP. ATP + dGMP <=> ADP + dGDP (R02090, EC 2.7.4.8). Catalysed by guanylate kinase: gmk.
  dCDP <=> dCMP. ATP + dCMP <=> ADP + dCDP (R01665, EC 2.7.4.25). Catalysed by CMP/dCMP kinase: cmk.
  Links Enzyme N6-(lipoyl)lysine + 4-Methyl-2-oxopentanoate and [Dihydrolipoyllysine-residue (2-methylpropanoyl)transferase] S-(3-methylbutanoyl)dihydrolipoyllysine. 4-Methyl-2-oxopentanoate + Enzyme N6-(lipoyl)lysine <=> [Dihydrolipoyllysine-residue (2-methylpropanoyl)transferase] S-(3-methylbutanoyl)dihydrolipoyllysine + CO2 (R01702, EC 1.2.4.4). Catalysed by 2-oxoisovalerate dehydrogenase E1 component subunit alpha: QR721_07530; 2-oxoisovalerate dehydrogenase E1 component subunit beta: QR721_07525.
  L-Alanine <=> Pyruvate. L-Alanine + NAD+ + H2O <=> Pyruvate + Ammonia + NADH + H+ (R00396, EC 1.4.1.1). Catalysed by alanine dehydrogenase: ald (QR721_09035).
  L-Alanine <=> D-Alanine (R00401, EC 5.1.1.1). Catalysed by alanine racemase: alr (QR721_02590).
  2,3-Dihydroxytoluene <=> 2-Hydroxy-6-keto-2,4-heptadienoate. 2,3-Dihydroxytoluene + Oxygen <=> 2-Hydroxy-6-keto-2,4-heptadienoate (R04089, EC 1.13.11.2). Catalysed by catechol 2,3-dioxygenase: QR721_03820.
  Formate <=> CO2. Formate + NAD+ <=> H+ + CO2 + NADH (R00519, EC 1.17.1.9). Catalysed by formate dehydrogenase major subunit: fdhF (QR721_05200), fdhF (QR721_12325), fdhF (QR721_13330).
  Formate <=> Oxalate. Oxalate <=> Formate + CO2 (R00522, EC 4.1.1.2). Catalysed by oxalate decarboxylase: QR721_02180.
  Indole <=> L-Tryptophan. L-Serine + Indole <=> L-Tryptophan + H2O (R00674, EC 4.2.1.20). Catalysed by tryptophan synthase alpha chain: trpA; tryptophan synthase beta chain: trpB.
  Pyridoxamine phosphate <=> Pyridoxamine. ATP + Pyridoxamine <=> ADP + Pyridoxamine phosphate (R02493, EC 2.7.1.35). Catalysed by pyridoxine kinase: pdxK, thiD.
  D-Glucono-1,5-lactone <=> beta-D-Glucose. beta-D-Glucose + NAD+ <=> D-Glucono-1,5-lactone + NADH + H+ (R01520, EC 1.1.1.47). Catalysed by glucose 1-dehydrogenase: gdh (QR721_09800).
  D-Glucono-1,5-lactone <=> beta-D-Glucose. beta-D-Glucose + NADP+ <=> D-Glucono-1,5-lactone + NADPH + H+ (R01521, EC 1.1.1.47). Catalysed by glucose 1-dehydrogenase: gdh.
  D-Gluconic acid <=> 6-Phospho-D-gluconate. ATP + D-Gluconic acid <=> ADP + 6-Phospho-D-gluconate (R01737, EC 2.7.1.12). Catalysed by gluconokinase: gntK (QR721_13170).
  O-Phospho-L-serine <=> L-Cysteine. O-Phospho-L-serine + Hydrogen sulfide <=> L-Cysteine + Orthophosphate (R07274, EC 2.5.1.47). Catalysed by cysteine synthase: cysK.
  Thiamine <=> 5-(2-Hydroxyethyl)-4-methylthiazole + 4-Amino-5-hydroxymethyl-2-methylpyrimidine. Thiamine + H2O <=> 4-Amino-5-hydroxymethyl-2-methylpyrimidine + 5-(2-Hydroxyethyl)-4-methylthiazole + H+ (R02133, EC 3.5.99.2). Catalysed by thiaminase (transcriptional activator TenA): tenA (QR721_10250).
  4-Amino-5-aminomethyl-2-methylpyrimidine <=> 4-Amino-5-hydroxymethyl-2-methylpyrimidine. 4-Amino-5-aminomethyl-2-methylpyrimidine + H2O <=> 4-Amino-5-hydroxymethyl-2-methylpyrimidine + Ammonia (R09993, EC 3.5.99.2). Catalysed by thiaminase (transcriptional activator TenA): tenA.
  Thymine <=> Thymidine. Thymidine + Orthophosphate <=> Thymine + 2-Deoxy-D-ribose 1-phosphate (R01570, EC 2.4.2.2). Catalysed by pyrimidine-nucleoside phosphorylase: QR721_07425.
  Thymidine <=> dTMP. ATP + Thymidine <=> ADP + dTMP (R01567, EC 2.7.1.21). Catalysed by thymidine kinase: QR721_11360.
  Coenzyme F420 <=> Coenzyme F420-3. ATP + Coenzyme F420 + L-Glutamate <=> ADP + Coenzyme F420-3 + Orthophosphate (R09401, EC 6.3.2.32). Catalysed by gamma-F420-2:alpha-L-glutamate ligase: QR721_08535.
  7,8-Diaminononanoate <=> 8-Amino-7-(carboxyamino)nonanoate. 7,8-Diaminononanoate + CO2 <=> 8-Amino-7-(carboxyamino)nonanoate (R12933, EC 6.3.3.3). Catalysed by dethiobiotin synthetase: bioD.
  Biotin <=> Biotinyl-5'-AMP. ATP + Biotin <=> Diphosphate + Biotinyl-5'-AMP (R01074, EC 6.3.4.15). Catalysed by BirA family transcriptional regulator, biotin operon repressor / biotin---[acetyl-CoA-carboxylase] ligase: QR721_07065.
  Biotinyl-5'-AMP <=> Holo-[carboxylase]. Biotinyl-5'-AMP + Apo-[carboxylase] <=> AMP + Holo-[carboxylase] (R05145, EC 6.3.4.15). Catalysed by BirA family transcriptional regulator, biotin operon repressor / biotin---[acetyl-CoA-carboxylase] ligase: QR721_07065.
  Allantoate <=> (S)-Ureidoglycine. Allantoate + H2O <=> (S)-Ureidoglycine + Ammonia + CO2 (R02423, EC 3.5.3.9). Catalysed by allantoate deiminase: allC (QR721_01830).
  (S)-Ureidoglycine <=> (S)-Ureidoglycolate. (S)-Ureidoglycine + H2O <=> (S)-Ureidoglycolate + Ammonia (R05554, EC 3.5.3.26). Catalysed by (S)-ureidoglycine aminohydrolase: allE (QR721_10185).
  HCO3- <=> CO2. HCO3- + H+ <=> CO2 + H2O (R10092, EC 4.2.1.1). Catalysed by carbonic anhydrase: QR721_04535; carbonic anhydrase: QR721_01700; carbonic anhydrase: QR721_09325.
  (S)-Ureidoglycolate <=> Oxalureate. (S)-Ureidoglycolate + NAD+ <=> Oxalureate + NADH + H+ (R02935, EC 1.1.1.350). Catalysed by ureidoglycolate dehydrogenase (NAD+): allD (QR721_10180).
  (S)-Ureidoglycolate <=> Oxalureate. (S)-Ureidoglycolate + NADP+ <=> Oxalureate + NADPH + H+ (R02936, EC 1.1.1.154). Catalysed by ureidoglycolate dehydrogenase (NAD+): allD.
  (S)-Ureidoglycine <=> Glycine. (S)-Ureidoglycine + Glyoxylate <=> Glycine + Oxalureate (R10908, EC 2.6.1.112). Catalysed by (S)-ureidoglycine---glyoxylate transaminase: QR721_01835.
  4a-Hydroxytetrahydrobiopterin <=> Dihydrobiopterin. 4a-Hydroxytetrahydrobiopterin <=> Dihydrobiopterin + H2O (R04734, EC 4.2.1.96). Catalysed by 4a-hydroxytetrahydrobiopterin dehydratase: QR721_13640.
  Tetrahydrobiopterin <=> 7,8-Dihydrobiopterin. Tetrahydrobiopterin + NADP+ <=> 7,8-Dihydrobiopterin + NADPH + H+ (R11765, EC 1.5.1.3). Catalysed by dihydrofolate reductase: QR721_06965.
  Reduced FMN <=> FMN. Reduced FMN + NADP+ <=> FMN + NADPH + H+ (R05706, EC 1.5.1.38). Catalysed by FMN reductase: ssuE.
  S-(Hydroxymethyl)glutathione <=> S-Formylglutathione. S-(Hydroxymethyl)glutathione + NAD+ <=> S-Formylglutathione + NADH + H+ (R06983, EC 1.1.1.284). Catalysed by S-(hydroxymethyl)glutathione dehydrogenase / alcohol dehydrogenase: QR721_03105, QR721_03260, QR721_13400.
  S-Formylglutathione <=> Formate. S-Formylglutathione + H2O <=> Formate + Glutathione (R00527, EC 3.1.2.12). Catalysed by S-formylglutathione hydrolase: fghA (QR721_13405).
  Propanoate <=> Propanoyl-CoA. ATP + Propanoate + CoA <=> AMP + Diphosphate + Propanoyl-CoA (R00925, EC 6.2.1.1). Catalysed by acetyl-CoA synthetase: acsA.
  D-Tagatose 6-phosphate <=> D-Tagatose 1,6-bisphosphate. D-Tagatose 6-phosphate + ATP <=> D-Tagatose 1,6-bisphosphate + ADP (R03236, EC 2.7.1.11). Catalysed by 6-phosphofructokinase 1: pfkA.
  D-Tagatose 6-phosphate <=> D-Tagatose 1,6-bisphosphate. CTP + D-Tagatose 6-phosphate <=> CDP + D-Tagatose 1,6-bisphosphate (R03237, EC 2.7.1.11). Catalysed by 6-phosphofructokinase 1: pfkA.
  D-Tagatose 6-phosphate <=> D-Tagatose 1,6-bisphosphate. UTP + D-Tagatose 6-phosphate <=> UDP + D-Tagatose 1,6-bisphosphate (R03238, EC 2.7.1.11). Catalysed by 6-phosphofructokinase 1: pfkA.
  D-Tagatose 6-phosphate <=> D-Tagatose 1,6-bisphosphate. ITP + D-Tagatose 6-phosphate <=> IDP + D-Tagatose 1,6-bisphosphate (R03239, EC 2.7.1.11). Catalysed by 6-phosphofructokinase 1: pfkA.
  myo-Inositol 4-phosphate <=> myo-Inositol. myo-Inositol 4-phosphate + H2O <=> myo-Inositol + Orthophosphate (R01186, EC 3.1.3.25). Catalysed by myo-inositol-1(or 4)-monophosphatase: QR721_05385.
  4-Aminobutyraldehyde <=> 4-Aminobutanoate. 4-Aminobutyraldehyde + NADP+ + H2O <=> 4-Aminobutanoate + NADPH + H+ (R01986, EC 1.2.1.3). Catalysed by aldehyde dehydrogenase (NAD+): QR721_03195, QR721_06840.
  4-Aminobutyraldehyde <=> 4-Aminobutanoate. 4-Aminobutyraldehyde + NAD+ + H2O <=> 4-Aminobutanoate + NADH + H+ (R02549, EC 1.2.1.3). Catalysed by aldehyde dehydrogenase (NAD+): QR721_03195, QR721_06840.
  Putrescine <=> N-Acetylputrescine. Acetyl-CoA + Putrescine <=> CoA + N-Acetylputrescine (R01154, EC 2.3.1.57). Catalysed by diamine N-acetyltransferase: QR721_03180.
  3,4-Dihydroxymandelaldehyde <=> 3,4-Dihydroxyphenylethyleneglycol. 3,4-Dihydroxyphenylethyleneglycol + NAD+ <=> 3,4-Dihydroxymandelaldehyde + NADH + H+ (R04880, EC 1.1.1.1). Catalysed by S-(hydroxymethyl)glutathione dehydrogenase / alcohol dehydrogenase: QR721_03105, QR721_03260, QR721_13400.
  Creatinine <=> N-Methylhydantoin. Creatinine + H2O <=> N-Methylhydantoin + Ammonia (R02922, EC 3.5.4.21). Catalysed by cytosine/creatinine deaminase: QR721_01420.
  L-Glutamate 5-semialdehyde <=> L-Glutamate. L-Glutamate 5-semialdehyde + NAD+ + H2O <=> L-Glutamate + NADH + H+ (R00245, EC 1.2.1.88). Catalysed by 1-pyrroline-5-carboxylate dehydrogenase: pruA.
  3'-Phosphoadenylyl sulfate <=> Adenylyl sulfate. 3'-Phosphoadenylyl sulfate + H2O <=> Adenylyl sulfate + Orthophosphate (R00508, EC 3.1.3.7). Catalysed by bifunctional oligoribonuclease and PAP phosphatase NrnA: QR721_09010.
  sn-Glycerol 3-phosphate <=> Glycerone phosphate. sn-Glycerol 3-phosphate + NAD+ <=> Glycerone phosphate + NADH + H+ (R00842, EC 1.1.1.94). Catalysed by glycerol-3-phosphate dehydrogenase (NAD(P)+): QR721_07225.
  sn-Glycerol 3-phosphate <=> Glycerone phosphate. sn-Glycerol 3-phosphate + NADP+ <=> Glycerone phosphate + NADPH + H+ (R00844, EC 1.1.1.94). Catalysed by glycerol-3-phosphate dehydrogenase (NAD(P)+): QR721_07225.
  sn-Glycerol 3-phosphate <=> Glycerol. ATP + Glycerol <=> ADP + sn-Glycerol 3-phosphate (R00847, EC 2.7.1.30). Catalysed by glycerol kinase: glpK (QR721_10485).
  sn-Glycerol 3-phosphate <=> Glycerone phosphate. sn-Glycerol 3-phosphate + FAD <=> Glycerone phosphate + FADH2 (R00848, EC 1.1.5.3). Catalysed by glycerol-3-phosphate dehydrogenase: QR721_09955.
  sn-Glycerol 3-phosphate <=> 1-Acyl-sn-glycerol 3-phosphate. Acyl phosphate + sn-Glycerol 3-phosphate <=> 1-Acyl-sn-glycerol 3-phosphate + Orthophosphate (R12241, EC 2.3.1.275). Catalysed by acyl phosphate:glycerol-3-phosphate acyltransferase: plsY (QR721_06730).
  1,2-Diacyl-sn-glycerol <=> Phosphatidate. ATP + 1,2-Diacyl-sn-glycerol <=> ADP + Phosphatidate (R02240, EC 2.7.1.107). Catalysed by diacylglycerol kinase (ATP): QR721_08005; diacylglycerol kinase (ATP): QR721_03545.
  Diglucosyldiacylglycerol <=> Glycerophosphoglycoglycerolipid. Phosphatidylglycerol + Diglucosyldiacylglycerol <=> 1,2-Diacyl-sn-glycerol + Glycerophosphoglycoglycerolipid (R05081, EC 2.7.8.20). Catalysed by lipoteichoic acid synthase: QR721_02160.
  alpha-Kojibiosyldiacylglycerol <=> Glycerophosphoglycoglycerolipid. Phosphatidylglycerol + alpha-Kojibiosyldiacylglycerol <=> 1,2-Diacyl-sn-glycerol + Glycerophosphoglycoglycerolipid (R10849, EC 2.7.8.20). Catalysed by lipoteichoic acid synthase: QR721_02160.
  CDP-diacylglycerol <=> Phosphatidylglycerophosphate. CDP-diacylglycerol + sn-Glycerol 3-phosphate <=> CMP + Phosphatidylglycerophosphate (R01801, EC 2.7.8.5). Catalysed by CDP-diacylglycerol---glycerol-3-phosphate 3-phosphatidyltransferase: pgsA (QR721_06350).
  Phosphatidylglycerophosphate <=> Phosphatidylglycerol. Phosphatidylglycerophosphate + H2O <=> Phosphatidylglycerol + Orthophosphate (R02029, EC 3.1.3.27). Catalysed by phosphatidylglycerophosphatase: QR721_08195.
  Cardiolipin <=> Phosphatidylglycerol. 2 Phosphatidylglycerol <=> Cardiolipin + Glycerol (R07390, EC 2.7.8.-). Catalysed by cardiolipin synthase A/B: cls (QR721_11800).
  Glutathione <=> Cys-Gly. Glutathione + H2O <=> Cys-Gly + L-Glutamate (R00494, EC 3.4.19.13). Catalysed by gamma-glutamyltranspeptidase / glutathione hydrolase: ggt (QR721_02175), ggt (QR721_05145).
  Glutathione <=> (5-L-Glutamyl)-L-amino acid. Glutathione + L-Amino acid <=> Cys-Gly + (5-L-Glutamyl)-L-amino acid (R01262, EC 2.3.2.2). Catalysed by gamma-glutamyltranspeptidase / glutathione hydrolase: ggt.
  R-S-Glutathione <=> R-S-Cysteinylglycine. R-S-Glutathione + H2O <=> R-S-Cysteinylglycine + L-Glutamate (R03916, EC 2.3.2.2). Catalysed by gamma-glutamyltranspeptidase / glutathione hydrolase: ggt.
  Glutathione disulfide <=> Glutathione. 2 Glutathione + NADP+ <=> Glutathione disulfide + NADPH + H+ (R00115, EC 1.8.1.7). Catalysed by glutathione reductase (NADPH): QR721_04430.
  Glutathione disulfide <=> Glutathione. Hydrogen peroxide + 2 Glutathione <=> Glutathione disulfide + 2 H2O (R00274, EC 1.11.1.9). Catalysed by glutathione peroxidase: QR721_02470.
  L-Fucose <=> L-Fucono-1,5-lactone. L-Fucose + NAD+ <=> L-Fucono-1,5-lactone + NADH + H+ (R08926, EC 1.1.1.122). Catalysed by D-threo-aldose 1-dehydrogenase: QR721_01195.
  L-Asparagine <=> L-Aspartate. L-Asparagine + H2O <=> L-Aspartate + Ammonia (R00485, EC 3.5.1.1). Catalysed by L-asparaginase: QR721_07260.
  Formamide <=> Ammonia. Formamide + H2O <=> Formate + Ammonia (R00524, EC 3.5.1.49). Catalysed by formamidase: QR721_12890.
  L-Asparagine <=> L-Aspartate. ATP + L-Aspartate + L-Glutamine + H2O <=> AMP + Diphosphate + L-Asparagine + L-Glutamate (R00578, EC 6.3.5.4). Catalysed by asparagine synthase (glutamine-hydrolysing): asnB (QR721_09335).
  ITP <=> IDP. ITP + H2O <=> IDP + Orthophosphate (R00719, EC 3.6.1.73). Catalysed by inosine/xanthosine triphosphatase: QR721_09235.
  ITP <=> IMP. ITP + H2O <=> IMP + Diphosphate (R00720, EC 3.6.1.66). Catalysed by XTP/dITP diphosphohydrolase: QR721_08695.
  ITP <=> IDP. ATP + IDP <=> ADP + ITP (R00722, EC 2.7.4.6). Catalysed by nucleoside-diphosphate kinase: ndk.
  Ethanol <=> Acetaldehyde. Ethanol + NADP+ <=> Acetaldehyde + NADPH + H+ (R00746, EC 1.1.1.2). Catalysed by alcohol dehydrogenase (NADP+): QR721_06875.
  Ethanol <=> Acetaldehyde. Ethanol + NAD+ <=> Acetaldehyde + NADH + H+ (R00754, EC 1.1.1.1). Catalysed by S-(hydroxymethyl)glutathione dehydrogenase / alcohol dehydrogenase: QR721_03105, QR721_03260, QR721_13400.
  ADP-ribose <=> D-Ribose 5-phosphate. ADP-ribose + H2O <=> AMP + D-Ribose 5-phosphate (R01054, EC 3.6.1.13, 3.6.1.-). Catalysed by ADP-ribose diphosphatase: QR721_07465.
  Butanoylphosphate <=> Butanoyl-CoA. Butanoyl-CoA + Orthophosphate <=> CoA + Butanoylphosphate (R01174, EC 2.3.1.19). Catalysed by phosphate butyryltransferase: QR721_07545.
  O-Acetyl-L-homoserine <=> L-Homocysteine. O-Acetyl-L-homoserine + Hydrogen sulfide <=> L-Homocysteine + Acetate (R01287, EC 2.5.1.49). Catalysed by O-acetylhomoserine (thiol)-lyase: QR721_11810.
  Acyl-[acyl-carrier protein] <=> trans-2,3-Dehydroacyl-[acyl-carrier protein]. Acyl-[acyl-carrier protein] + NADP+ <=> trans-2,3-Dehydroacyl-[acyl-carrier protein] + NADPH + H+ (R01404, EC 1.3.1.10). Catalysed by enoyl-[acyl-carrier protein] reductase I: fabI.
  5-Methylcytosine <=> Thymine. 5-Methylcytosine + H2O <=> Thymine + Ammonia (R01411, EC 3.5.4.1). Catalysed by cytosine/creatinine deaminase: QR721_01420.
  Cob(I)alamin <=> Cobamide coenzyme. ATP + Cob(I)alamin <=> Triphosphate + Cobamide coenzyme (R01492, EC 2.5.1.17). Catalysed by cob(I)alamin adenosyltransferase: QR721_10400.
  Butanoylphosphate <=> Butanoic acid. ATP + Butanoic acid <=> ADP + Butanoylphosphate (R01688, EC 2.7.2.7). Catalysed by butyrate kinase: buk (QR721_07540).
  (R)-S-Lactoylglutathione <=> (R)-Lactate. (R)-S-Lactoylglutathione + H2O <=> Glutathione + (R)-Lactate (R01736, EC 3.1.2.6). Catalysed by hydroxyacylglutathione hydrolase: QR721_07795.
  O-Acetyl-L-homoserine <=> L-Homoserine. Acetyl-CoA + L-Homoserine <=> CoA + O-Acetyl-L-homoserine (R01776, EC 2.3.1.31). Catalysed by homoserine O-succinyltransferase/O-acetyltransferase: metA.
  O-Acetyl-L-homoserine <=> L-Homocysteine. O-Acetyl-L-homoserine + Thiosulfate + Thioredoxin + H+ <=> L-Homocysteine + Sulfite + Thioredoxin disulfide + Acetate (R02026). Catalysed by cystathionine gamma-synthase: QR721_02095; O-acetylhomoserine (thiol)-lyase: QR721_11810.
  Imidazole-4-acetaldehyde <=> Imidazole-4-acetate. Imidazole-4-acetaldehyde + NAD+ + H2O <=> Imidazole-4-acetate + NADH + H+ (R04065, EC 1.2.1.3). Catalysed by aldehyde dehydrogenase (NAD+): QR721_03195, QR721_06840.
  (S)-Lactaldehyde <=> (S)-Lactate. (S)-Lactaldehyde + NAD+ + H2O <=> (S)-Lactate + NADH + H+ (R01446, EC 1.2.1.22). Catalysed by lactaldehyde dehydrogenase / glycolaldehyde dehydrogenase: aldA.
  Nicotinamide-beta-riboside <=> Nicotinamide. Nicotinamide-beta-riboside + Orthophosphate <=> Nicotinamide + alpha-D-Ribose 1-phosphate (R02294, EC 2.4.2.1). Catalysed by purine-nucleoside phosphorylase: QR721_07430; purine-nucleoside phosphorylase: deoD.
  Nicotinamide D-ribonucleotide <=> NAD+. ATP + Nicotinamide D-ribonucleotide <=> Diphosphate + NAD+ (R00137, EC 2.7.7.18). Catalysed by nicotinate-nucleotide adenylyltransferase: QR721_08175.
  Deoxycytidine <=> Deoxyuridine. Deoxycytidine + H2O <=> Deoxyuridine + Ammonia (R02485, EC 3.5.4.5). Catalysed by cytidine deaminase: QR721_07000.
  Deoxyuridine <=> dUMP. ATP + Deoxyuridine <=> ADP + dUMP (R02099, EC 2.7.1.21). Catalysed by thymidine kinase: QR721_11360.
  Deoxyuridine <=> Uracil. Deoxyuridine + Orthophosphate <=> Uracil + 2-Deoxy-D-ribose 1-phosphate (R02484, EC 2.4.2.2, 2.4.2.1). Catalysed by pyrimidine-nucleoside phosphorylase: QR721_07425; purine-nucleoside phosphorylase: QR721_07430; purine-nucleoside phosphorylase: deoD.
  2-Deoxy-D-ribose 1-phosphate <=> 2-Deoxy-D-ribose 5-phosphate (R02749, EC 5.4.2.7). Catalysed by phosphopentomutase: deoB.
  2-Deoxy-D-ribose 5-phosphate <=> D-Glyceraldehyde 3-phosphate. 2-Deoxy-D-ribose 5-phosphate <=> D-Glyceraldehyde 3-phosphate + Acetaldehyde (R01066, EC 4.1.2.4). Catalysed by deoxyribose-phosphate aldolase: deoC (QR721_08055).
  3-Oxoacyl-[acyl-carrier protein] <=> (3R)-3-Hydroxyacyl-[acyl-carrier protein]. (3R)-3-Hydroxyacyl-[acyl-carrier protein] + NADP+ <=> 3-Oxoacyl-[acyl-carrier protein] + NADPH + H+ (R02767, EC 1.1.1.100). Catalysed by 3-oxoacyl-[acyl-carrier protein] reductase: fabG, QR721_06330.
  (3R)-3-Hydroxyacyl-[acyl-carrier protein] <=> trans-2,3-Dehydroacyl-[acyl-carrier protein]. (3R)-3-Hydroxyacyl-[acyl-carrier protein] <=> trans-2,3-Dehydroacyl-[acyl-carrier protein] + H2O (R10208, EC 4.2.1.59). Catalysed by 3-hydroxyacyl-[acyl-carrier-protein] dehydratase: fabZ.
  UDP-N-acetylmuramoyl-L-alanine <=> UDP-N-acetylmuramoyl-L-alanyl-D-glutamate. ATP + UDP-N-acetylmuramoyl-L-alanine + D-Glutamate <=> ADP + Orthophosphate + UDP-N-acetylmuramoyl-L-alanyl-D-glutamate (R02783, EC 6.3.2.9). Catalysed by UDP-N-acetylmuramoylalanine--D-glutamate ligase: murD (QR721_05615).
  UDP-N-acetylmuramoyl-L-alanyl-gamma-D-glutamyl-L-lysine <=> UDPMurNAc(oyl-L-Ala-D-gamma-Glu-L-Lys-D-Ala-D-Ala). ATP + UDP-N-acetylmuramoyl-L-alanyl-gamma-D-glutamyl-L-lysine + D-Alanyl-D-alanine <=> ADP + Orthophosphate + UDPMurNAc(oyl-L-Ala-D-gamma-Glu-L-Lys-D-Ala-D-Ala) (R04573, EC 6.3.2.10). Catalysed by UDP-N-acetylmuramoyl-tripeptide--D-alanyl-D-alanine ligase: murF.
  UDPMurNAc(oyl-L-Ala-D-gamma-Glu-L-Lys-D-Ala-D-Ala) <=> MurAc(oyl-L-Ala-D-gamma-Glu-L-Lys-D-Ala-D-Ala)-diphospho-undecaprenol. UDPMurNAc(oyl-L-Ala-D-gamma-Glu-L-Lys-D-Ala-D-Ala) + di-trans,poly-cis-Undecaprenyl phosphate <=> UMP + MurAc(oyl-L-Ala-D-gamma-Glu-L-Lys-D-Ala-D-Ala)-diphospho-undecaprenol (R05629, EC 2.7.8.13). Catalysed by phospho-N-acetylmuramoyl-pentapeptide-transferase: mraY.
  MurAc(oyl-L-Ala-D-gamma-Glu-L-Lys-D-Ala-D-Ala)-diphospho-undecaprenol <=> Undecaprenyl-diphospho-N-acetylmuramoyl-(N-acetylglucosamine)-L-alanyl-gamma-D-glutamyl-L-lysyl-D-alanyl-D-alanine. MurAc(oyl-L-Ala-D-gamma-Glu-L-Lys-D-Ala-D-Ala)-diphospho-undecaprenol + UDP-N-acetyl-alpha-D-glucosamine <=> Undecaprenyl-diphospho-N-acetylmuramoyl-(N-acetylglucosamine)-L-alanyl-gamma-D-glutamyl-L-lysyl-D-alanyl-D-alanine + UDP (R05662, EC 2.4.1.227). Catalysed by UDP-N-acetylglucosamine--N-acetylmuramyl-(pentapeptide) pyrophosphoryl-undecaprenol N-acetylglucosamine transferase: QR721_04525.
  XTP <=> Xanthosine 5'-phosphate. XTP + H2O <=> Xanthosine 5'-phosphate + Diphosphate (R02720, EC 3.6.1.66). Catalysed by XTP/dITP diphosphohydrolase: QR721_08695.
  Pantetheine <=> Pantetheine 4'-phosphate. ATP + Pantetheine <=> ADP + Pantetheine 4'-phosphate (R02971, EC 2.7.1.33). Catalysed by type III pantothenate kinase: QR721_00390.
  UDP-N-acetylmuramoyl-L-alanine <=> UDP-N-acetylmuramate. ATP + UDP-N-acetylmuramate + L-Alanine <=> ADP + Orthophosphate + UDP-N-acetylmuramoyl-L-alanine (R03193, EC 6.3.2.8). Catalysed by UDP-N-acetylmuramate--alanine ligase: murC (QR721_09200).
  O-Acetyl-L-homoserine <=> L-Cystathionine. O-Acetyl-L-homoserine + L-Cysteine <=> L-Cystathionine + Acetate (R03217, EC 2.5.1.48). Catalysed by cystathionine gamma-synthase: QR721_02095.
  4-Trimethylammoniobutanal <=> 4-Trimethylammoniobutanoate. 4-Trimethylammoniobutanal + NAD+ + H2O <=> 4-Trimethylammoniobutanoate + NADH + H+ (R03283, EC 1.2.1.3). Catalysed by aldehyde dehydrogenase (NAD+): QR721_03195, QR721_06840.
  3-Hydroxyphenylacetate <=> 3,4-Dihydroxyphenylacetate. 3-Hydroxyphenylacetate + Oxygen + NADH + H+ <=> 3,4-Dihydroxyphenylacetate + NAD+ + H2O (R03299, EC 1.14.14.9). Catalysed by 4-hydroxyphenylacetate 3-monooxygenase: hpaB.
  2-Carboxy-2,5-dihydro-5-oxofuran-2-acetate <=> 2-Oxo-2,3-dihydrofuran-5-acetate. 2-Carboxy-2,5-dihydro-5-oxofuran-2-acetate <=> 2-Oxo-2,3-dihydrofuran-5-acetate + CO2 (R03470, EC 4.1.1.44). Catalysed by 4-carboxymuconolactone decarboxylase: QR721_03805.
  2',3'-Cyclic AMP <=> 3'-AMP. 2',3'-Cyclic AMP + H2O <=> 3'-AMP (R03537, EC 3.1.4.16). Catalysed by 2',3'-cyclic-nucleotide 2'-phosphodiesterase: QR721_06370.
  2',3'-Cyclic UMP <=> 3'-UMP. 2',3'-Cyclic UMP + H2O <=> 3'-UMP (R03538, EC 3.1.4.16). Catalysed by 2',3'-cyclic-nucleotide 2'-phosphodiesterase: QR721_06370.
  Carbamate <=> Carbamoyl phosphate. ATP + Carbamate <=> ADP + Carbamoyl phosphate (R01395, EC 2.7.2.2). Catalysed by carbamate kinase: arcC.
  D-Allose 6-phosphate <=> D-Allulose 6-phosphate (R09030, EC 5.3.1.6). Catalysed by ribose 5-phosphate isomerase B: rpiB.
  L-Selenocysteine <=> L-Alanine + Hydrogen selenide. L-Selenocysteine + Reduced acceptor <=> Hydrogen selenide + L-Alanine + Acceptor (R03599, EC 4.4.1.16). Catalysed by cysteine desulfurase / selenocysteine lyase: QR721_09640.
  Hydrogen selenide <=> Selenophosphoric acid. ATP + Hydrogen selenide + H2O <=> AMP + Selenophosphoric acid + Orthophosphate (R03595, EC 2.7.9.3). Catalysed by selenide, water dikinase: selD (QR721_09420).
  Selenophosphoric acid <=> L-Selenocysteinyl-tRNA(Sec). L-Seryl-tRNA(Sec) + Selenophosphoric acid <=> L-Selenocysteinyl-tRNA(Sec) + Orthophosphate (R08219, EC 2.9.1.1). Catalysed by L-seryl-tRNA(Ser) seleniumtransferase: selA (QR721_09400).
  Phylloquinone <=> Phylloquinol. Phylloquinone + NADH + H+ <=> Phylloquinol + NAD+ (R03816, EC 1.6.5.2). Catalysed by NAD(P)H dehydrogenase (quinone): wrbA.
  Glutaminyl-tRNA <=> L-Glutamyl-tRNA(Gln). Glutaminyl-tRNA + L-Glutamate + Orthophosphate + ADP <=> L-Glutamyl-tRNA(Gln) + L-Glutamine + ATP + H2O (R03905, EC 6.3.5.7). Catalysed by aspartyl-tRNA(Asn)/glutamyl-tRNA(Gln) amidotransferase subunit A: gatA (QR721_03535); aspartyl-tRNA(Asn)/glutamyl-tRNA(Gln) amidotransferase subunit B: gatB (QR721_03540); aspartyl-tRNA(Asn)/glutamyl-tRNA(Gln) amidotransferase subunit C: gatC (QR721_03530).
  L-Glutamyl-tRNA(Gln) <=> L-Glutamate. ATP + L-Glutamate + tRNA(Gln) <=> AMP + Diphosphate + L-Glutamyl-tRNA(Gln) (R03651, EC 6.1.1.24). Catalysed by nondiscriminating glutamyl-tRNA synthetase: gltX.
  2',3'-Cyclic CMP <=> 3'-CMP. 2',3'-Cyclic CMP + H2O <=> 3'-CMP (R03929, EC 3.1.4.16). Catalysed by 2',3'-cyclic-nucleotide 2'-phosphodiesterase: QR721_06370.
  5-Hydroxyindoleacetaldehyde <=> 5-Hydroxyindoleacetate. 5-Hydroxyindoleacetaldehyde + NAD+ + H2O <=> 5-Hydroxyindoleacetate + H+ + NADH (R04903, EC 1.2.1.3). Catalysed by aldehyde dehydrogenase (NAD+): QR721_03195, QR721_06840.
  L-Selenocysteine <=> L-Selenocystathionine. O-Phosphorylhomoserine + L-Selenocysteine <=> L-Selenocystathionine + Orthophosphate (R04944, EC 2.5.1.48). Catalysed by cystathionine gamma-synthase: QR721_02095.
  L-Selenocystathionine <=> Selenohomocysteine. L-Selenocystathionine + H2O <=> Selenohomocysteine + Ammonia + Pyruvate (R04941, EC 4.4.1.13). Catalysed by cysteine-S-conjugate beta-lyase: QR721_03245, QR721_09495.
  Selenohomocysteine <=> L-Selenomethionine. Selenohomocysteine + 5-Methyltetrahydropteroyltri-L-glutamate <=> L-Selenomethionine + Tetrahydropteroyltri-L-glutamate (R09365, EC 2.1.1.13, 2.1.1.14). Catalysed by 5-methyltetrahydropteroyltriglutamate--homocysteine methyltransferase: metE; methionine synthase / methylenetetrahydrofolate reductase (NADH): QR721_02100.
  L-Selenomethionine <=> Selenomethionyl-tRNA(Met). ATP + L-Selenomethionine + tRNA(Met) <=> AMP + Diphosphate + Selenomethionyl-tRNA(Met) (R04773, EC 6.1.1.10). Catalysed by methionyl-tRNA synthetase: metG (QR721_00225).
  L-Selenocysteine <=> L-Selenocystathionine. O-Succinyl-L-homoserine + L-Selenocysteine <=> L-Selenocystathionine + Succinate (R04946, EC 2.5.1.48). Catalysed by cystathionine gamma-synthase: QR721_02095.
  2',3'-Cyclic GMP <=> Guanosine 3'-phosphate. 2',3'-Cyclic GMP + H2O <=> Guanosine 3'-phosphate (R05135, EC 3.1.4.16). Catalysed by 2',3'-cyclic-nucleotide 2'-phosphodiesterase: QR721_06370.
  trans-3-Chloroacrylic acid <=> trans-3-Chloroallyl aldehyde. trans-3-Chloroallyl aldehyde + H2O <=> trans-3-Chloroacrylic acid + 2 H+ (R05237, EC 1.2.1.3). Catalysed by aldehyde dehydrogenase (NAD+): QR721_03195, QR721_06840.
  trans-3-Chloroallyl aldehyde <=> trans-3-Chloro-2-propene-1-ol. trans-3-Chloro-2-propene-1-ol + NAD+ <=> trans-3-Chloroallyl aldehyde + NADH + H+ (R05233, EC 1.1.1.1). Catalysed by S-(hydroxymethyl)glutathione dehydrogenase / alcohol dehydrogenase: QR721_03105, QR721_03260, QR721_13400.
  cis-3-Chloroacrylic acid <=> cis-3-Chloroallyl aldehyde. cis-3-Chloroallyl aldehyde + H2O <=> cis-3-Chloroacrylic acid + 2 H+ (R05238, EC 1.2.1.3). Catalysed by aldehyde dehydrogenase (NAD+): QR721_03195, QR721_06840.
  cis-3-Chloroallyl aldehyde <=> cis-3-Chloro-2-propene-1-ol. cis-3-Chloro-2-propene-1-ol + NAD+ <=> cis-3-Chloroallyl aldehyde + NADH + H+ (R05234, EC 1.1.1.1). Catalysed by S-(hydroxymethyl)glutathione dehydrogenase / alcohol dehydrogenase: QR721_03105, QR721_03260, QR721_13400.
  Chloroacetic acid <=> Chloroacetaldehyde. Chloroacetaldehyde + NAD+ + H2O <=> Chloroacetic acid + NADH + H+ (R05286, EC 1.2.1.3). Catalysed by aldehyde dehydrogenase (NAD+): QR721_03195, QR721_06840.
  4-Chlorocatechol <=> 5-Chloro-2-hydroxymuconic semialdehyde. 4-Chlorocatechol + Oxygen <=> 5-Chloro-2-hydroxymuconic semialdehyde (R05406, EC 1.13.11.2). Catalysed by catechol 2,3-dioxygenase: QR721_03820.
  (R)-Lipoate <=> Lipoyl-AMP. ATP + (R)-Lipoate <=> Diphosphate + Lipoyl-AMP (R07770, EC 6.3.1.20). Catalysed by lipoate---protein ligase: QR721_04730.
  (S)-2-Aminobutanoate <=> 2-Oxobutanoate. (S)-2-Aminobutanoate + 2-Oxoglutarate <=> 2-Oxobutanoate + L-Glutamate (R10991, EC 2.6.1.42). Catalysed by branched-chain amino acid aminotransferase: ilvE, QR721_10645.
  (R)-Lipoate <=> Enzyme N6-(lipoyl)lysine. ATP + (R)-Lipoate + [Lipoyl-carrier protein]-L-lysine <=> Protein N6-(lipoyl)lysine + AMP + Diphosphate (R11143, EC 6.3.1.20). Catalysed by lipoate---protein ligase: QR721_04730.
  Acyl-[acyl-carrier protein] <=> Acyl phosphate. Acyl-[acyl-carrier protein] + Orthophosphate <=> Acyl phosphate + Acyl-carrier protein (R12240, EC 2.3.1.274). Catalysed by phosphate acyltransferase: plsX (QR721_05850).
  (R)-Lipoate <=> Lipoylprotein. ATP + (R)-Lipoate + Glycine cleavage system H <=> Lipoylprotein + AMP + Diphosphate (R12433, EC 6.3.1.20). Catalysed by lipoate---protein ligase: QR721_04730.
  Dihydrolipoate <=> Dihydrolipoyl-AMP. ATP + Dihydrolipoate <=> Dihydrolipoyl-AMP + Diphosphate (R12434). Catalysed by lipoate---protein ligase: QR721_04730.
  Acyl-[acyl-carrier protein] + Malonyl-[acyl-carrier protein] <=> 3-Oxoacyl-[acyl-carrier protein] + CO2 + Acyl-carrier protein (R02768, EC 2.3.1.179). Catalysed by 3-oxoacyl-[acyl-carrier-protein] synthase II: fabF.

Other genes on the map:
  atpB (QR721_11160): F-type H+-transporting ATPase subunit a [K02108]
  atpF (QR721_11150): F-type H+-transporting ATPase subunit b [K02109]
  atpE (QR721_11155): F-type H+-transporting ATPase subunit c [K02110]
  atpA (QR721_11140): (GenBank) F0F1 ATP synthase subunit alpha [K02111; EC 7.1.2.2, 7.2.2.1]
  atpD (QR721_11130): (GenBank) F0F1 ATP synthase subunit beta [K02112; EC 7.1.2.2, 7.2.2.1]
  QR721_11125: F0F1 ATP synthase subunit epsilon [K02114]
  atpG (QR721_11135): F-type H+-transporting ATPase subunit gamma [K02115]
  ctaD (QR721_05460): (GenBank) cytochrome c oxidase subunit I [K02274; EC 7.1.1.9]
  coxB (QR721_05455): (GenBank) cytochrome c oxidase subunit II [K02275; EC 7.1.1.9]
  QR721_05465: cytochrome (ubi)quinol oxidase subunit III [K02276; EC 7.1.1.9]
  ctaF (QR721_05470): (GenBank) cytochrome c oxidase subunit IVB [K02277; EC 7.1.1.9]
  nagB (QR721_10150): (GenBank) glucosamine-6-phosphate deaminase [K02564; EC 3.5.99.6]
  QR721_05170: NAD(P)\/FAD-dependent oxidoreductase [K03885; EC 1.6.5.9]
  QR721_09525: NAD(P)\/FAD-dependent oxidoreductase [K03885; EC 1.6.5.9]
  QR721_07120: ubiquinol-cytochrome c reductase iron-sulfur subunit [K03886; EC 7.1.1.8]
  QR721_07115: cytochrome b6 [K03887; EC 7.1.1.8]
  QR721_07110: c-type cytochrome [K03888; EC 7.1.1.8]
  QR721_07020: PBP1A family penicillin-binding protein [K05366; EC 2.4.99.28, 3.4.16.4]
  QR721_00050: serine hydrolase [K07258; EC 3.4.16.4]
  QR721_07420: D-alanyl-D-alanine carboxypeptidase family protein [K07258; EC 3.4.16.4]
  QR721_02275: D-alanyl-D-alanine carboxypeptidase family protein [K07260; EC 3.4.17.14]
  QR721_05595: stage V sporulation protein D [K08384]
  crtI (QR721_06835): (GenBank) phytoene desaturase family protein [K10210; EC 1.14.99.44]
  QR721_04705: transglycosylase domain-containing protein [K12555; EC 2.4.99.28, 3.4.16.4]
  QR721_11415: PBP1A family penicillin-binding protein [K21464; EC 2.4.99.28, 3.4.16.4]

The pathway described above: Metabolic pathways - Aciduricibacillus chroicocephali
KEGG pathway achp01100

Modules complete in this genome:
  Lysine biosynthesis, DAP dehydrogenase pathway, aspartate => lysine (M00526)
  Valine/isoleucine biosynthesis, pyruvate => valine / 2-oxobutanoate => isoleucine (M00019)
  Cysteine biosynthesis, serine => cysteine (M00021)
  Shikimate pathway, phosphoenolpyruvate + erythrose-4P => chorismate (M00022)
  Tryptophan biosynthesis, chorismate => tryptophan (M00023)
  Tetrahydrofolate biosynthesis, GTP => THF (M00126)
  C10-C20 isoprenoid biosynthesis, bacteria (M00364)
  Histidine biosynthesis, PRPP => histidine (M00026)
  Ornithine biosynthesis, glutamate => ornithine (M00028)
  Guanine ribonucleotide biosynthesis, IMP => GDP,GTP (M00050)
  Pyrimidine ribonucleotide biosynthesis, UMP => UDP/UTP,CDP/CTP (M00052)
  Ectoine biosynthesis, aspartate => ectoine (M00033)
  Deoxyribonucleotide biosynthesis, ADP/GDP/CDP/UDP => dATP/dGTP/dCTP/dUTP (M00053)
  Polyamine biosynthesis, arginine => agmatine => putrescine => spermidine (M00133)
  C1-unit interconversion, prokaryotes (M00140)
  Citrate cycle, first carbon oxidation, oxaloacetate => 2-oxoglutarate (M00010)
  Citrate cycle, second carbon oxidation, 2-oxoglutarate => oxaloacetate (M00011)
  Glycolysis, core module involving three-carbon compounds (M00002)
  Gluconeogenesis, oxaloacetate => fructose-6P (M00003)
  PRPP biosynthesis, ribose-5P => PRPP (M00005)
  NAD biosynthesis, aspartate => quinolinate => NAD (M00115)
  Menaquinone biosynthesis, chorismate (+ polyprenyl-PP) => menaquinol (M00116)
  Pantothenate biosynthesis, valine/L-aspartate => pantothenate (M00119)
  Pentose phosphate pathway, non-oxidative phase, fructose-6P => ribose-5P (M00007)
  Proline biosynthesis, glutamate => proline (M00015)
  Methionine biosynthesis, aspartate => homoserine => methionine (M00017)
  Threonine biosynthesis, aspartate => homoserine => threonine (M00018)
  Coenzyme A biosynthesis, pantothenate => CoA (M00120)
  Biotin biosynthesis, pimeloyl-ACP/CoA => biotin (M00123)
  Assimilatory sulfate reduction, sulfate => H2S (M00176)
  Cytochrome bc1 complex respiratory unit (M00151)
  Cytochrome c oxidase, prokaryotes (M00155)
  Glycine cleavage system (M00621)
  Cytochrome aa3-600 menaquinol oxidase (M00416)
  Isoleucine biosynthesis, threonine => 2-oxobutanoate => isoleucine (M00570)
  Pimeloyl-ACP biosynthesis, BioC-BioH pathway, malonyl-ACP => pimeloyl-ACP (M00572)
  F-type ATPase, prokaryotes and chloroplasts (M00157)
  Leucine biosynthesis, 2-oxoisovalerate => 2-oxoisocaproate (M00432)
  Fatty acid biosynthesis, elongation (M00083)
  Pyruvate oxidation, pyruvate => acetyl-CoA (M00307)
  Phosphatidylethanolamine (PE) biosynthesis, PA => PS => PE (M00093)
  Arginine biosynthesis, ornithine => arginine (M00844)
  Siroheme biosynthesis, glutamyl-tRNA => siroheme (M00846)
  Lipoic acid biosynthesis, animals and bacteria, octanoyl-ACP => dihydrolipoyl-H => dihydrolipoyl-E2 (M00883)
  Molybdenum cofactor biosynthesis, GTP => molybdenum cofactor (M00880)
  Proline degradation, proline => glutamate (M00970)
  Proline metabolism (M00972)
  Heme biosynthesis, bacteria, glutamyl-tRNA => coproporphyrin III => heme (M00926)
  UDP-GlcNAc biosynthesis, prokaryotes, Fru-6P => UDP-GlcNAc (M00909)
  Pyridoxal phosphate biosynthesis, R5P + glyceraldehyde-3P + glutamine => pyridoxal-P (M00916)
  Thiamine salvage pathway, HMP/HET => TMP (M00899)
  UDP-MurNAc biosynthesis, Fru-6P => UDP-MurNAc (M00995)
  PreQ1 biosynthesis, GTP => 7-Aminomethyl-7-deazaguanine (M00988)
